# Biosynthesis of secondary metabolites - Naegleria gruberi (part 2 of 2)
KEGG pathway ngr01110
Organism: Naegleria gruberi (Eukaryotes > Protists > Heterolobosea > Tetramitia)
Derived from the reference map by orthology, which does not show that the pathway is active here.

## Further reactions
* Links D-Glyceraldehyde and D-Glycerate. D-Glyceraldehyde + NAD+ + H2O <=> D-Glycerate + NADH + H+ (R01752, EC 1.2.1.3). Catalysed by aldehyde dehydrogenase (NAD+): NAEGRDRAFT_39494, NAEGRDRAFT_44855, NAEGRDRAFT_77543, NAEGRDRAFT_81202; aldehyde dehydrogenase family 7 member A1: NAEGRDRAFT_35633.
* 1,2-Diacyl-sn-glycerol <=> Phosphatidate. Phosphatidate + H2O <=> 1,2-Diacyl-sn-glycerol + Orthophosphate (R02239, EC 3.1.3.4). Catalysed by phosphatidate phosphatase LPIN: NAEGRDRAFT_66400; diacylglycerol diphosphate phosphatase / phosphatidate phosphatase: NAEGRDRAFT_68337.
* Phosphatidylserine <=> Phosphatidylethanolamine. Phosphatidylserine <=> Phosphatidylethanolamine + CO2 (R02055, EC 4.1.1.65). Catalysed by phosphatidylserine decarboxylase: NAEGRDRAFT_79922.
* Phosphatidylethanolamine <=> Phosphatidate. Phosphatidylethanolamine + H2O <=> Ethanolamine + Phosphatidate (R02051, EC 3.1.4.4). Catalysed by phospholipase D1/2: NAEGRDRAFT_30788, NAEGRDRAFT_76072, NAEGRDRAFT_78738; phospholipase D3/4: NAEGRDRAFT_78323.
* Phosphatidate <=> CDP-diacylglycerol. CTP + Phosphatidate <=> Diphosphate + CDP-diacylglycerol (R01799, EC 2.7.7.41). Catalysed by phosphatidate cytidylyltransferase: NAEGRDRAFT_70855.
* Phosphatidylcholine <=> Phosphatidate. Phosphatidylcholine + H2O <=> Phosphatidate + Choline (R01310, EC 3.1.4.4). Catalysed by phospholipase D1/2: NAEGRDRAFT_30788, NAEGRDRAFT_76072, NAEGRDRAFT_78738; phospholipase D3/4: NAEGRDRAFT_78323.
* Phosphatidate <=> 1-Acyl-sn-glycerol 3-phosphate. Phosphatidate + CoA <=> 1-Acyl-sn-glycerol 3-phosphate + Acyl-CoA (R02241, EC 2.3.1.51). Catalysed by lysophosphatidate acyltransferase: NAEGRDRAFT_48049; lysophospholipid acyltransferase: NAEGRDRAFT_33112.
* Links Triacylglycerol and 1,2-Diacyl-sn-glycerol. Triacylglycerol + CoA <=> 1,2-Diacyl-sn-glycerol + Acyl-CoA (R02251, EC 2.3.1.20). Catalysed by diacylglycerol O-acyltransferase 1: NAEGRDRAFT_57973, NAEGRDRAFT_80131, NAEGRDRAFT_80541.
* Phosphatidylcholine <=> (9Z,12Z,15Z)-Octadecatrienoic acid. Phosphatidylcholine + H2O <=> 1-Acyl-sn-glycero-3-phosphocholine + (9Z,12Z,15Z)-Octadecatrienoic acid (R07859, EC 3.1.1.4). Catalysed by secretory phospholipase A2: NAEGRDRAFT_66966, NAEGRDRAFT_75332.
* Phosphatidylethanolamine <=> 1,2-Diacyl-sn-glycerol. Phosphatidylethanolamine + H2O <=> 1,2-Diacyl-sn-glycerol + Ethanolamine phosphate (R02052, EC 3.1.4.62). Catalysed by ceramide phosphoethanolamine synthase / phosphatidylethanolamine phospholipase C: AM16 (NAEGRDRAFT_48624), NAEGRDRAFT_63877, NAEGRDRAFT_65584, NAEGRDRAFT_69483, NAEGRDRAFT_73813.
* Phosphatidylethanolamine <=> Phosphatidyl-N-methylethanolamine. S-Adenosyl-L-methionine + Phosphatidylethanolamine <=> S-Adenosyl-L-homocysteine + Phosphatidyl-N-methylethanolamine (R02056, EC 2.1.1.17). Catalysed by phosphatidylethanolamine/phosphatidyl-N-methylethanolamine N-methyltransferase: AM15 (NAEGRDRAFT_4009); phosphatidylethanolamine N-methyltransferase: NAEGRDRAFT_59633.
* Phosphatidyl-N-methylethanolamine <=> Phosphatidyl-N-dimethylethanolamine. S-Adenosyl-L-methionine + Phosphatidyl-N-methylethanolamine <=> S-Adenosyl-L-homocysteine + Phosphatidyl-N-dimethylethanolamine (R03424, EC 2.1.1.71). Catalysed by phosphatidylethanolamine/phosphatidyl-N-methylethanolamine N-methyltransferase: AM15.
* Phosphatidyl-N-dimethylethanolamine <=> Phosphatidylcholine. S-Adenosyl-L-methionine + Phosphatidyl-N-dimethylethanolamine <=> S-Adenosyl-L-homocysteine + Phosphatidylcholine (R01320, EC 2.1.1.71). Catalysed by phosphatidylethanolamine/phosphatidyl-N-methylethanolamine N-methyltransferase: AM15.
* Phosphatidylethanolamine <=> 1,2-Diacyl-sn-glycerol. CDP-ethanolamine + 1,2-Diacyl-sn-glycerol <=> CMP + Phosphatidylethanolamine (R02057, EC 2.7.8.1). Catalysed by ethanolaminephosphotransferase: NAEGRDRAFT_48997, NAEGRDRAFT_60329, NAEGRDRAFT_65877, NAEGRDRAFT_73108.
* Phosphatidylserine <=> Phosphatidylethanolamine. Phosphatidylethanolamine + L-Serine <=> Phosphatidylserine + Ethanolamine (R07376, EC 2.7.8.29). Catalysed by phosphatidylserine synthase 2: NAEGRDRAFT_82113.
* ADP <=> ATP. ATP + NDP <=> ADP + Nucleoside triphosphate (R00331, EC 2.7.4.6). Catalysed by nucleoside-diphosphate kinase: NAEGRDRAFT_33146, NAEGRDRAFT_60551, NAEGRDRAFT_72250; adenylate/nucleoside-diphosphate kinase: NAEGRDRAFT_61978.
* L-Ornithine <=> L-Glutamate 5-semialdehyde. L-Ornithine + 2-Oxoglutarate <=> L-Glutamate 5-semialdehyde + L-Glutamate (R00667, EC 2.6.1.13). Catalysed by ornithine--oxo-acid transaminase: NAEGRDRAFT_47363.
* L-Ornithine <=> Putrescine. L-Ornithine <=> Putrescine + CO2 (R00670, EC 4.1.1.17). Catalysed by ornithine decarboxylase: NAEGRDRAFT_30077, NAEGRDRAFT_79334, NAEGRDRAFT_80669.
* S-Adenosylmethioninamine + Putrescine <=> Spermidine. S-Adenosylmethioninamine + Putrescine <=> 5'-Methylthioadenosine + Spermidine (R01920, EC 2.5.1.16). Catalysed by spermidine synthase: NAEGRDRAFT_34946, NAEGRDRAFT_55563.
* sn-Glycerol 3-phosphate <=> Glycerone phosphate. sn-Glycerol 3-phosphate + FAD <=> Glycerone phosphate + FADH2 (R00848, EC 1.1.5.3). Catalysed by glycerol-3-phosphate dehydrogenase: NAEGRDRAFT_29597, NAEGRDRAFT_80825.
* sn-Glycerol 3-phosphate <=> 1-Acyl-sn-glycerol 3-phosphate. sn-Glycerol 3-phosphate + Acyl-CoA <=> 1-Acyl-sn-glycerol 3-phosphate + CoA (R00851, EC 2.3.1.15). Catalysed by glycerol-3-phosphate O-acyltransferase 3/4: NAEGRDRAFT_81782.
* D-Ribulose 5-phosphate <=> D-Xylulose 5-phosphate (R01529, EC 5.1.3.1). Catalysed by ribulose-phosphate 3-epimerase: NAEGRDRAFT_30757.
* 3-Methoxy-4-hydroxy-5-polyprenylbenzoate <=> 2-Polyprenyl-6-methoxyphenol. 3-Methoxy-4-hydroxy-5-polyprenylbenzoate <=> 2-Polyprenyl-6-methoxyphenol + CO2 (R08772, EC 4.1.1.130). Catalysed by 4-hydroxy-3-methoxy-5-polyprenylbenzoate decarboxylase: NAEGRDRAFT_60686.
* 2-Polyprenyl-6-methoxy-1,4-benzoquinone <=> 2-Polyprenyl-3-methyl-6-methoxy-1,4-benzoquinone. 2-Polyprenyl-6-methoxy-1,4-benzoquinone + S-Adenosyl-L-methionine <=> 2-Polyprenyl-3-methyl-6-methoxy-1,4-benzoquinone + S-Adenosyl-L-homocysteine (R08774). Catalysed by 2-methoxy-6-polyprenyl-1,4-benzoquinol methylase: NAEGRDRAFT_36765.
* 2-Polyprenyl-3-methyl-6-methoxy-1,4-benzoquinone <=> 2-Polyprenyl-3-methyl-5-hydroxy-6-methoxy-1,4-benzoquinone. 2-Polyprenyl-3-methyl-6-methoxy-1,4-benzoquinone + Reduced acceptor + Oxygen <=> 2-Polyprenyl-3-methyl-5-hydroxy-6-methoxy-1,4-benzoquinone + Acceptor + H2O (R08775, EC 1.14.13.-). Catalysed by 3-demethoxyubiquinol 3-hydroxylase: NAEGRDRAFT_61151.
* 2-Polyprenyl-3-methyl-6-methoxy-1,4-benzoquinone <=> 2-Polyprenyl-3-methyl-5-hydroxy-6-methoxy-1,4-benzoquinone. 2-Polyprenyl-3-methyl-6-methoxy-1,4-benzoquinone + NADH + Oxygen <=> 2-Polyprenyl-3-methyl-5-hydroxy-6-methoxy-1,4-benzoquinone + NAD+ + H2O (R13408, EC 1.14.13.253). Catalysed by 3-demethoxyubiquinone 3-hydroxylase (NADH): NAEGRDRAFT_61151.
* D-Fructose 6-phosphate <=> D-Fructose 1,6-bisphosphate. ATP + D-Fructose 6-phosphate <=> ADP + D-Fructose 1,6-bisphosphate (R00756, EC 2.7.1.11). Catalysed by ATP-dependent phosphofructokinase / diphosphate-dependent phosphofructokinase: NAEGRDRAFT_35679.
* D-Fructose 1,6-bisphosphate <=> Glycerone phosphate + D-Glyceraldehyde 3-phosphate (R01068, EC 4.1.2.13). Catalysed by fructose-bisphosphate aldolase, class I: NAEGRDRAFT_56383.
* D-Glyceraldehyde 3-phosphate <=> Glycerone phosphate (R01015, EC 5.3.1.1). Catalysed by triosephosphate isomerase (TIM): NAEGRDRAFT_29287.
* D-Glyceraldehyde 3-phosphate <=> 3-Phospho-D-glyceroyl phosphate. D-Glyceraldehyde 3-phosphate + Orthophosphate + NAD+ <=> 3-Phospho-D-glyceroyl phosphate + NADH + H+ (R01061, EC 1.2.1.12). Catalysed by glyceraldehyde 3-phosphate dehydrogenase (phosphorylating): NAEGRDRAFT_53883, NAEGRDRAFT_81996.
* D-Glyceraldehyde 3-phosphate + D-Fructose 6-phosphate <=> D-Erythrose 4-phosphate + D-Xylulose 5-phosphate. D-Fructose 6-phosphate + D-Glyceraldehyde 3-phosphate <=> D-Erythrose 4-phosphate + D-Xylulose 5-phosphate (R01067, EC 2.2.1.1). Catalysed by transketolase: NAEGRDRAFT_60965, NAEGRDRAFT_78612.
* D-Glyceraldehyde 3-phosphate + Sedoheptulose 7-phosphate <=> D-Xylulose 5-phosphate + D-Ribose 5-phosphate. Sedoheptulose 7-phosphate + D-Glyceraldehyde 3-phosphate <=> D-Ribose 5-phosphate + D-Xylulose 5-phosphate (R01641, EC 2.2.1.1). Catalysed by transketolase: NAEGRDRAFT_60965, NAEGRDRAFT_78612.
* D-Glyceraldehyde 3-phosphate + Sedoheptulose 7-phosphate <=> D-Erythrose 4-phosphate + D-Fructose 6-phosphate. Sedoheptulose 7-phosphate + D-Glyceraldehyde 3-phosphate <=> D-Erythrose 4-phosphate + D-Fructose 6-phosphate (R08575, EC 2.2.1.2). Catalysed by transaldolase: NAEGRDRAFT_81381.
* D-Fructose 6-phosphate <=> D-Fructose 1,6-bisphosphate. Diphosphate + D-Fructose 6-phosphate <=> Orthophosphate + D-Fructose 1,6-bisphosphate (R00764, EC 2.7.1.90). Catalysed by ATP-dependent phosphofructokinase / diphosphate-dependent phosphofructokinase: NAEGRDRAFT_35679.
* L-2-Aminoadipate <=> 2-Oxoadipate. L-2-Aminoadipate + 2-Oxoglutarate <=> 2-Oxoadipate + L-Glutamate (R01939, EC 2.6.1.39). Catalysed by kynurenine/2-aminoadipate aminotransferase: NAEGRDRAFT_76772.
* 2-Oxoadipate <=> Glutaryl-CoA. 2-Oxoadipate + CoA + NAD+ <=> Glutaryl-CoA + CO2 + NADH + H+ (R01933, EC 1.2.1.-). Catalysed by dihydrolipoyl dehydrogenase: NAEGRDRAFT_38237; 2-oxoglutarate dehydrogenase E2 component (dihydrolipoamide succinyltransferase): NAEGRDRAFT_55595; 2-oxoadipate dehydrogenase E1 component: NAEGRDRAFT_80828.
* Glutaryl-CoA <=> Crotonoyl-CoA. Glutaryl-CoA + Electron-transferring flavoprotein <=> Crotonoyl-CoA + Reduced electron-transferring flavoprotein + CO2 (R02488, EC 1.3.8.6). Catalysed by glutaryl-CoA dehydrogenase: NAEGRDRAFT_82969.
* L-2-Aminoadipate <=> L-2-Aminoadipate adenylate. L-2-Aminoadipate + ATP <=> L-2-Aminoadipate adenylate + Diphosphate (R03098, EC 1.2.1.95). Catalysed by L-2-aminoadipate reductase: NAEGRDRAFT_77825.
* L-2-Aminoadipate adenylate <=> alpha-Aminoadipoyl-S-acyl enzyme. L-2-Aminoadipate adenylate + Holo-Lys2 <=> alpha-Aminoadipoyl-S-acyl enzyme + AMP (R04863, EC 1.2.1.95). Catalysed by L-2-aminoadipate reductase: NAEGRDRAFT_77825.
* alpha-Aminoadipoyl-S-acyl enzyme <=> L-2-Aminoadipate 6-semialdehyde. alpha-Aminoadipoyl-S-acyl enzyme + NADPH + H+ <=> L-2-Aminoadipate 6-semialdehyde + Holo-Lys2 + NADP+ (R04390, EC 1.2.1.95). Catalysed by L-2-aminoadipate reductase: NAEGRDRAFT_77825.
* L-2-Aminoadipate 6-semialdehyde <=> N6-(L-1,3-Dicarboxypropyl)-L-lysine. N6-(L-1,3-Dicarboxypropyl)-L-lysine + NAD+ + H2O <=> L-Glutamate + L-2-Aminoadipate 6-semialdehyde + NADH + H+ (R02313, EC 1.5.1.9). Catalysed by alpha-aminoadipic semialdehyde synthase: NAEGRDRAFT_79185.
* N6-(L-1,3-Dicarboxypropyl)-L-lysine <=> L-Lysine. N6-(L-1,3-Dicarboxypropyl)-L-lysine + NAD+ + H2O <=> L-Lysine + 2-Oxoglutarate + NADH + H+ (R00715, EC 1.5.1.7). Catalysed by saccharopine dehydrogenase (NAD+, L-lysine forming): NAEGRDRAFT_78399.
* N6-(L-1,3-Dicarboxypropyl)-L-lysine <=> L-Lysine. N6-(L-1,3-Dicarboxypropyl)-L-lysine + NADP+ + H2O <=> L-Lysine + 2-Oxoglutarate + NADPH + H+ (R00716, EC 1.5.1.8). Catalysed by alpha-aminoadipic semialdehyde synthase: NAEGRDRAFT_79185.
* L-2-Aminoadipate <=> L-2-Aminoadipate 6-semialdehyde. L-2-Aminoadipate 6-semialdehyde + NAD+ + H2O <=> L-2-Aminoadipate + NADH + H+ (R03102, EC 1.2.1.31). Catalysed by aldehyde dehydrogenase family 7 member A1: NAEGRDRAFT_35633.
* L-2-Aminoadipate <=> L-2-Aminoadipate 6-semialdehyde. L-2-Aminoadipate 6-semialdehyde + NADP+ + H2O <=> L-2-Aminoadipate + NADPH + H+ (R03103, EC 1.2.1.31). Catalysed by aldehyde dehydrogenase family 7 member A1: NAEGRDRAFT_35633.
* S-Adenosyl-L-methionine <=> S-Adenosylmethioninamine. S-Adenosyl-L-methionine + H+ <=> S-Adenosylmethioninamine + CO2 (R00178, EC 4.1.1.50). Catalysed by S-adenosylmethionine decarboxylase: NAEGRDRAFT_69585.
* L-Arginine <=> Urea + L-Ornithine. L-Arginine + H2O <=> L-Ornithine + Urea (R00551, EC 3.5.3.1). Catalysed by arginase: NAEGRDRAFT_46282, NAEGRDRAFT_74735.
* Agmatine <=> N-Carbamoylputrescine. Agmatine + H2O <=> N-Carbamoylputrescine + Ammonia (R01416, EC 3.5.3.12). Catalysed by agmatine deiminase: NAEGRDRAFT_49517.
* Propanoyl-CoA <=> (S)-Methylmalonyl-CoA. ATP + Propanoyl-CoA + HCO3- <=> ADP + Orthophosphate + (S)-Methylmalonyl-CoA (R01859, EC 6.4.1.3). Catalysed by propionyl-CoA carboxylase alpha subunit: NAEGRDRAFT_78395; propionyl-CoA carboxylase beta subunit: NAEGRDRAFT_52866.
* Isocitrate <=> 2-Oxoglutarate. Isocitrate + NAD+ <=> 2-Oxoglutarate + CO2 + NADH + H+ (R00709, EC 1.1.1.41). Catalysed by isocitrate dehydrogenase (NAD+): NAEGRDRAFT_70009, NAEGRDRAFT_80807.
* Isocitrate <=> Oxalosuccinate. Isocitrate + NADP+ <=> Oxalosuccinate + NADPH + H+ (R01899, EC 1.1.1.42). Catalysed by isocitrate dehydrogenase: NAEGRDRAFT_82731.
* Oxalosuccinate <=> 2-Oxoglutarate. Oxalosuccinate <=> 2-Oxoglutarate + CO2 (R00268, EC 1.1.1.42). Catalysed by isocitrate dehydrogenase: NAEGRDRAFT_82731.
* (S)-Malate <=> Fumarate. (S)-Malate <=> Fumarate + H2O (R01082, EC 4.2.1.2). Catalysed by fumarate hydratase, class I: NAEGRDRAFT_34693; fumarate hydratase, class II: NAEGRDRAFT_83307.
* D-Glucose 1-phosphate <=> ADP-glucose. ADP-glucose + H2O <=> AMP + D-Glucose 1-phosphate (R00951, EC 3.6.1.21). Catalysed by ADP-sugar diphosphatase: NAEGRDRAFT_31803.
* D-Glucose 1-phosphate <=> alpha-D-Glucose 6-phosphate (R00959, EC 5.4.2.2). Catalysed by phosphoglucomutase: NAEGRDRAFT_39110, NAEGRDRAFT_82954.
* alpha-D-Glucose 6-phosphate <=> beta-D-Glucose 6-phosphate (R02739, EC 5.1.3.15, 5.3.1.9). Catalysed by glucose-6-phosphate 1-epimerase: NAEGRDRAFT_44414; glucose-6-phosphate isomerase: NAEGRDRAFT_924.
* beta-D-Glucose 6-phosphate <=> D-Glucono-1,5-lactone 6-phosphate. beta-D-Glucose 6-phosphate + NADP+ <=> D-Glucono-1,5-lactone 6-phosphate + NADPH + H+ (R02736, EC 1.1.1.363, 1.1.1.49). Catalysed by glucose-6-phosphate 1-dehydrogenase: NAEGRDRAFT_78375.
* D-Glucono-1,5-lactone 6-phosphate <=> 6-Phospho-D-gluconate. D-Glucono-1,5-lactone 6-phosphate + H2O <=> 6-Phospho-D-gluconate (R02035, EC 3.1.1.31). Catalysed by 6-phosphogluconolactonase: NAEGRDRAFT_70012.
* 6-Phospho-D-gluconate <=> D-Ribulose 5-phosphate. 6-Phospho-D-gluconate + NADP+ <=> D-Ribulose 5-phosphate + CO2 + NADPH + H+ (R01528, EC 1.1.1.44). Catalysed by 6-phosphogluconate dehydrogenase: NAEGRDRAFT_77240.
* 6-Phospho-D-gluconate <=> D-Ribulose 5-phosphate. 6-Phospho-D-gluconate + NAD+ <=> D-Ribulose 5-phosphate + CO2 + NADH + H+ (R10221, EC 1.1.1.343). Catalysed by 6-phosphogluconate dehydrogenase: NAEGRDRAFT_77240.
* beta-D-Glucose 6-phosphate <=> D-Glucono-1,5-lactone 6-phosphate. beta-D-Glucose 6-phosphate + NAD+ <=> D-Glucono-1,5-lactone 6-phosphate + NADH + H+ (R10907, EC 1.1.1.363). Catalysed by glucose-6-phosphate 1-dehydrogenase: NAEGRDRAFT_78375.
* alpha-D-Glucose 6-phosphate <=> beta-D-Fructose 6-phosphate (R02740, EC 5.3.1.9). Catalysed by glucose-6-phosphate isomerase: NAEGRDRAFT_924.
* alpha-D-Glucose 6-phosphate <=> D-Fructose 6-phosphate (R13199, EC 5.3.1.9). Catalysed by glucose-6-phosphate isomerase: NAEGRDRAFT_924.
* D-Glucose 1-phosphate <=> D-Glucose 6-phosphate (R08639, EC 5.4.2.2). Catalysed by phosphoglucomutase: NAEGRDRAFT_39110, NAEGRDRAFT_82954.
* D-Glucose 6-phosphate <=> D-Glucose. ATP + D-Glucose <=> ADP + D-Glucose 6-phosphate (R00299, EC 2.7.1.2). Catalysed by glucokinase: NAEGRDRAFT_81163.
* D-Gluconic acid <=> 6-Phospho-D-gluconate. ATP + D-Gluconic acid <=> ADP + 6-Phospho-D-gluconate (R01737, EC 2.7.1.12). Catalysed by gluconokinase: NAEGRDRAFT_72955.
* D-Glucose 6-phosphate <=> D-Fructose 6-phosphate (R00771, EC 5.3.1.9). Catalysed by glucose-6-phosphate isomerase: NAEGRDRAFT_924.
* D-Glucose 6-phosphate <=> 1D-myo-Inositol 3-phosphate (R07324, EC 5.5.1.4). Catalysed by myo-inositol-1-phosphate synthase: NAEGRDRAFT_36195.
* 1D-myo-Inositol 3-phosphate <=> myo-Inositol. 1D-myo-Inositol 3-phosphate + H2O <=> myo-Inositol + Orthophosphate (R01187, EC 3.1.3.25). Catalysed by myo-inositol-1(or 4)-monophosphatase: NAEGRDRAFT_50823.
* Starch <=> Maltose + Dextrin. Starch <=> Dextrin + Maltose (R02112, EC 3.2.1.1, 3.2.1.2). Catalysed by alpha-amylase: NAEGRDRAFT_34178; beta-amylase: NAEGRDRAFT_78497, NAEGRDRAFT_82846.
* Maltodextrin <=> Maltose. Maltodextrin + H2O <=> Maltose (R11262, EC 3.2.1.1, 3.2.1.2). Catalysed by alpha-amylase: NAEGRDRAFT_34178; beta-amylase: NAEGRDRAFT_78497, NAEGRDRAFT_82846.
* O-Succinyl-L-homoserine <=> Succinate + L-Cystathionine. O-Succinyl-L-homoserine + L-Cysteine <=> L-Cystathionine + Succinate (R03260, EC 2.5.1.48). Catalysed by cystathionine gamma-synthase: NAEGRDRAFT_2186.
* Succinate <=> Succinyl-CoA. GTP + Succinate + CoA <=> GDP + Orthophosphate + Succinyl-CoA (R00432, EC 6.2.1.4). Catalysed by succinyl-CoA synthetase alpha subunit: NAEGRDRAFT_29455; succinyl-CoA synthetase beta subunit: NAEGRDRAFT_76494, NAEGRDRAFT_79109, NAEGRDRAFT_83245.
* Succinate <=> Succinyl-CoA. ITP + Succinate + CoA <=> IDP + Orthophosphate + Succinyl-CoA (R00727, EC 6.2.1.4). Catalysed by succinyl-CoA synthetase alpha subunit: NAEGRDRAFT_29455; succinyl-CoA synthetase beta subunit: NAEGRDRAFT_76494, NAEGRDRAFT_79109, NAEGRDRAFT_83245.
* Succinate <=> Fumarate. Quinone + Succinate <=> Hydroquinone + Fumarate (R02164, EC 1.3.5.1). Catalysed by succinate dehydrogenase (ubiquinone) flavoprotein subunit: NAEGRDRAFT_83231.
* Aminofructose 6-phosphate <=> Iminoerythrose 4-phosphate. Aminofructose 6-phosphate + D-Ribose 5-phosphate <=> Iminoerythrose 4-phosphate + Sedoheptulose 7-phosphate (R06590, EC 2.2.1.1). Catalysed by transketolase: NAEGRDRAFT_60965, NAEGRDRAFT_78612.
* AMP <=> ADP. ATP + AMP <=> 2 ADP (R00127, EC 2.7.4.3). Catalysed by adenylate kinase: NAEGRDRAFT_58410, NAEGRDRAFT_59279, NAEGRDRAFT_68635, NAEGRDRAFT_81301; adenylate kinase: NAEGRDRAFT_44441; adenylate/nucleoside-diphosphate kinase: NAEGRDRAFT_61978.
* AMP <=> IMP. AMP + H2O <=> IMP + Ammonia (R00181, EC 3.5.4.6). Catalysed by AMP deaminase: NAEGRDRAFT_473.
* Xanthosine 5'-phosphate <=> Xanthosine. Xanthosine 5'-phosphate + H2O <=> Xanthosine + Orthophosphate (R02719, EC 3.1.3.5). Catalysed by 5'-nucleotidase: NAEGRDRAFT_34898, NAEGRDRAFT_70078.
* L-Asparagine <=> L-Aspartate. L-Asparagine + H2O <=> L-Aspartate + Ammonia (R00485, EC 3.5.1.1). Catalysed by L-asparaginase / beta-aspartyl-peptidase: NAEGRDRAFT_81332.
* L-Asparagine <=> L-Aspartate. ATP + L-Aspartate + L-Glutamine + H2O <=> AMP + Diphosphate + L-Asparagine + L-Glutamate (R00578, EC 6.3.5.4). Catalysed by asparagine synthase (glutamine-hydrolysing): NAEGRDRAFT_34993.
* N-Acetylornithine <=> L-Ornithine. N-Acetylornithine + H2O <=> Acetate + L-Ornithine (R00669, EC 3.5.1.14). Catalysed by aminoacylase: NAEGRDRAFT_77264, NAEGRDRAFT_81120.
* Ethanol <=> Acetaldehyde. Ethanol + NADP+ <=> Acetaldehyde + NADPH + H+ (R00746, EC 1.1.1.2). Catalysed by alcohol dehydrogenase (NADP+): NAEGRDRAFT_60591.
* Ethanol <=> Acetaldehyde. Ethanol + NAD+ <=> Acetaldehyde + NADH + H+ (R00754, EC 1.1.1.1). Catalysed by S-(hydroxymethyl)glutathione dehydrogenase / alcohol dehydrogenase: NAEGRDRAFT_55836; alcohol dehydrogenase: NAEGRDRAFT_56035.
* L-Leucine <=> 4-Methyl-2-oxopentanoate. L-Leucine + 2-Oxoglutarate <=> 4-Methyl-2-oxopentanoate + L-Glutamate (R01090, EC 2.6.1.42). Catalysed by branched-chain amino acid aminotransferase: NAEGRDRAFT_36203.
* Butanoyl-CoA <=> Crotonoyl-CoA. Butanoyl-CoA + FAD <=> FADH2 + Crotonoyl-CoA (R01175, EC 1.3.3.6). Catalysed by acyl-CoA oxidase: NAEGRDRAFT_33525, NAEGRDRAFT_44734, NAEGRDRAFT_58461, NAEGRDRAFT_79487, NAEGRDRAFT_80281, NAEGRDRAFT_81061, NAEGRDRAFT_81478; short-chain 2-methylacyl-CoA dehydrogenase: NAEGRDRAFT_56367.
* beta-D-Glucose <=> beta-D-Glucose 6-phosphate. ATP + beta-D-Glucose <=> ADP + beta-D-Glucose 6-phosphate (R01600, EC 2.7.1.2). Catalysed by glucokinase: NAEGRDRAFT_81163.
* alpha-D-Glucose <=> alpha-D-Glucose 6-phosphate. ATP + alpha-D-Glucose <=> ADP + alpha-D-Glucose 6-phosphate (R01786, EC 2.7.1.2). Catalysed by glucokinase: NAEGRDRAFT_81163.
* Homoisocitrate <=> 2-Oxoadipate. Homoisocitrate + NAD+ <=> 2-Oxoadipate + CO2 + NADH + H+ (R01934, EC 1.1.1.87). Catalysed by homoisocitrate dehydrogenase: NAEGRDRAFT_79802.
* Bilirubin <=> Bilirubin beta-diglucuronide. 2 UDP-glucuronate + Bilirubin <=> 2 UDP + Bilirubin beta-diglucuronide (R02389, EC 2.4.1.17). Catalysed by glucuronosyltransferase: NAEGRDRAFT_72667.
* Prunasin <=> Mandelonitrile. Prunasin + H2O <=> Mandelonitrile + D-Glucose (R02558, EC 3.2.1.21). Catalysed by beta-glucosidase: NAEGRDRAFT_68368.
* Long-chain acyl-CoA <=> Long-chain fatty acid. Long-chain acyl-CoA + H2O <=> Long-chain fatty acid + CoA (R09450, EC 3.1.2.2). Catalysed by acyl-coenzyme A thioesterase THEM4: NAEGRDRAFT_79845.
* Long-chain acyl-CoA <=> Long-chain alcohol. Long-chain acyl-CoA + 2 NADPH + 2 H+ <=> Long-chain alcohol + 2 NADP+ + CoA (R10104, EC 1.2.1.84). Catalysed by alcohol-forming fatty acyl-CoA reductase: NAEGRDRAFT_1939.
* Prunasin <=> Amygdalin. Prunasin + D-Glucose <=> Amygdalin + H2O (R02985, EC 3.2.1.21). Catalysed by beta-glucosidase: NAEGRDRAFT_68368.
* (S)-2-Methylbutanoyl-CoA <=> 2-Methylbut-2-enoyl-CoA. (S)-2-Methylbutanoyl-CoA + Acceptor <=> 2-Methylbut-2-enoyl-CoA + Reduced acceptor (R03172, EC 1.3.8.5). Catalysed by short-chain 2-methylacyl-CoA dehydrogenase: NAEGRDRAFT_56367.
* Links (S)-2-Methylbutanoyl-CoA and CoA. (S)-2-Methylbutanoyl-CoA + Enzyme N6-(dihydrolipoyl)lysine <=> CoA + [Dihydrolipoyllysine-residue (2-methylpropanoyl)transferase] S-(2-methylbutanoyl)dihydrolipoyllysine (R03174, EC 2.3.1.168). Catalysed by 2-oxoisovalerate dehydrogenase E2 component (dihydrolipoyl transacylase): NAEGRDRAFT_78509.
* 1-(5'-Phosphoribosyl)-5-amino-4-(N-succinocarboxamide)-imidazole <=> 1-(5'-Phosphoribosyl)-5-amino-4-imidazolecarboxamide. 1-(5'-Phosphoribosyl)-5-amino-4-(N-succinocarboxamide)-imidazole <=> Fumarate + 1-(5'-Phosphoribosyl)-5-amino-4-imidazolecarboxamide (R04559, EC 4.3.2.2). Catalysed by adenylosuccinate lyase: NAEGRDRAFT_51920.
* Homoisocitrate <=> (Z)-But-1-ene-1,2,4-tricarboxylate. Homoisocitrate <=> (Z)-But-1-ene-1,2,4-tricarboxylate + H2O (R04371, EC 4.2.1.36). Catalysed by homoaconitate hydratase: NAEGRDRAFT_80875.
* Lathosterol <=> 7-Dehydrocholesterol. Lathosterol + 2 Ferrocytochrome b5 + Oxygen + 2 H+ <=> 7-Dehydrocholesterol + 2 Ferricytochrome b5 + 2 H2O (R07215, EC 1.14.19.20). Catalysed by Delta7-sterol 5-desaturase: NAEGRDRAFT_77816.
* 1,7-Dimethylxanthine <=> 1,7-Dimethyluric acid. 1,7-Dimethylxanthine + Oxygen + H2O <=> 1,7-Dimethyluric acid + Hydrogen peroxide (R07977, EC 1.17.3.2). Catalysed by xanthine dehydrogenase/oxidase: NAEGRDRAFT_62716.
* Very-long-chain (3R)-3-hydroxyacyl-CoA <=> Very-long-chain 3-oxoacyl-CoA. Very-long-chain (3R)-3-hydroxyacyl-CoA + NADP+ <=> Very-long-chain 3-oxoacyl-CoA + NADPH + H+ (R10826, EC 1.1.1.330). Catalysed by 17beta-estradiol 17-dehydrogenase / very-long-chain 3-oxoacyl-CoA reductase: NAEGRDRAFT_80123.
* Very-long-chain (3R)-3-hydroxyacyl-CoA <=> Very-long-chain trans-2,3-dehydroacyl-CoA. Very-long-chain (3R)-3-hydroxyacyl-CoA <=> Very-long-chain trans-2,3-dehydroacyl-CoA + H2O (R10827, EC 4.2.1.134). Catalysed by very-long-chain (3R)-3-hydroxyacyl-CoA dehydratase: NAEGRDRAFT_33547, NAEGRDRAFT_35609.
* Very-long-chain trans-2,3-dehydroacyl-CoA <=> Very-long-chain acyl-CoA. Very-long-chain acyl-CoA + NADP+ <=> Very-long-chain trans-2,3-dehydroacyl-CoA + NADPH + H+ (R10828, EC 1.3.1.93). Catalysed by very-long-chain enoyl-CoA reductase: NAEGRDRAFT_83127.
* UDP-glucose <=> D-Glucose 1-phosphate. UDP-glucose + H2O <=> UMP + D-Glucose 1-phosphate (R00287, EC 3.6.1.9). Catalysed by ectonucleotide pyrophosphatase/phosphodiesterase family member 1/3: NAEGRDRAFT_63323.
* UDP-glucose <=> D-Glucose 1-phosphate. UTP + D-Glucose 1-phosphate <=> Diphosphate + UDP-glucose (R00289, EC 2.7.7.9). Catalysed by UTP--glucose-1-phosphate uridylyltransferase: NAEGRDRAFT_81056.
* D-Fructose <=> D-Fructose 6-phosphate. ATP + D-Fructose <=> ADP + D-Fructose 6-phosphate (R00760, EC 2.7.1.4). Catalysed by fructokinase: NAEGRDRAFT_69011.
* Sucrose <=> D-Fructose. Sucrose + H2O <=> D-Fructose + D-Glucose (R00801, EC 3.2.1.20). Catalysed by lysosomal alpha-glucosidase: NAEGRDRAFT_39431, NAEGRDRAFT_70309.
* UDP-glucose <=> alpha,alpha'-Trehalose 6-phosphate. UDP-glucose + alpha-D-Glucose 6-phosphate <=> UDP + alpha,alpha'-Trehalose 6-phosphate (R02737, EC 2.4.1.15). Catalysed by trehalose 6-phosphate synthase: NAEGRDRAFT_30236.
* alpha,alpha'-Trehalose 6-phosphate <=> alpha,alpha-Trehalose. alpha,alpha'-Trehalose 6-phosphate + H2O <=> alpha,alpha-Trehalose + Orthophosphate (R02778, EC 3.1.3.12). Catalysed by trehalose 6-phosphate phosphatase: NAEGRDRAFT_69002.
* (S)-3-Methyl-2-oxopentanoic acid + Enzyme N6-(lipoyl)lysine <=> [Dihydrolipoyllysine-residue (2-methylpropanoyl)transferase] S-(2-methylbutanoyl)dihydrolipoyllysine + CO2 (R04225, EC 1.2.4.4). Catalysed by 2-oxoisovalerate dehydrogenase E1 component subunit alpha: NAEGRDRAFT_73427; 2-oxoisovalerate dehydrogenase E1 component subunit beta: NAEGRDRAFT_60828.
* Episterol + 2 Ferrocytochrome b5 + Oxygen + 2 H+ <=> 5,7,24(28)-Ergostatrienol + 2 Ferricytochrome b5 + 2 H2O (R07505). Catalysed by Delta7-sterol 5-desaturase: NAEGRDRAFT_77816.
* Enzyme N6-(dihydrolipoyl)lysine + NAD+ <=> Enzyme N6-(lipoyl)lysine + NADH + H+ (R07618, EC 1.8.1.4). Catalysed by dihydrolipoyl dehydrogenase: NAEGRDRAFT_38237.

## Other genes on the map
* NAEGRDRAFT_78558: dihydrolipoamide acyltransferase [K13997]
* NAEGRDRAFT_33363: hypothetical protein [K20247; EC 4.4.1.36]

## Modules complete in this genome
* C10-C20 isoprenoid biosynthesis, non-plant eukaryotes (M00367)
* C5 isoprenoid biosynthesis, mevalonate pathway (M00095)
